One subsystem of AGORA2 Enterococcus faecium 505, a genome-scale metabolic model of Enterococcus faecium 505, version 2.01: 5 reactions and 8 genes.

- CMP-N-acetyl-beta-neuraminate(2-) + ganglioside GM1 <-> CMP + GD1b + H+ in the cytosol. GD1b synthase, encoded by HMPREF1348_RS15280.
- N-Acetyl-D-galactosaminyl-1,4-beta-N-acetylneuraminyl-2,3-alpha-D- galactosyl-1,4-beta-D-glucosylceramide + CMP-N-acetyl-beta-neuraminate(2-) <-> CMP + GD2 + H+ in the cytosol. GD2 synthase, encoded by HMPREF1348_RS15280.
- CMP-N-acetyl-beta-neuraminate(2-) + GT1a <-> CMP + GQ1 + H+ in the cytosol. GQ1 synthase, encoded by HMPREF1348_RS15280.
- CMP-N-acetyl-beta-neuraminate(2-) + N-acetylneuraminosyl-D-galactosyl-N-acetyl-D-galactosaminyl-(N-acetylneuraminosyl)-D-galactosyl-D-glucosylceramide dianion <-> CMP + GT1b + H+ in the cytosol. GT1b synthase, encoded by HMPREF1348_RS15280.
- GT1b + H2O -> N-acetylneuraminate + GD1b in the cytosol. Sialidase, Cytosol (Neu2), encoded by HMPREF1348_RS06955 or WP_002375132.1 or HMPREF1348_RS09465 or HMPREF1348_RS10360 or HMPREF1348_RS09475 or WP_025478431.1 or HMPREF1348_RS14655.

Subsystem: O-glycan degradation